A KEGG organism pathway
Organism: Citrobacter rodentium (Prokaryotes > Bacteria > Enterobacteria > Citrobacter) (part 1 of 2)
Derived from the reference map by orthology, which does not show that the pathway is active here.

## Reaction sequence 1
1. beta-D-Glucose 6-phosphate <=> D-Glucono-1,5-lactone 6-phosphate. beta-D-Glucose 6-phosphate + NADP+ <=> D-Glucono-1,5-lactone 6-phosphate + NADPH + H+ (R02736, EC 1.1.1.363, 1.1.1.49). Catalysed by glucose-6-phosphate 1-dehydrogenase: zwf (ROD_18921). Alternatively: beta-D-Glucose 6-phosphate + NAD+ <=> D-Glucono-1,5-lactone 6-phosphate + NADH + H+ (R10907, EC 1.1.1.363). Catalysed by glucose-6-phosphate 1-dehydrogenase: zwf.
2. D-Glucono-1,5-lactone 6-phosphate <=> 6-Phospho-D-gluconate. D-Glucono-1,5-lactone 6-phosphate + H2O <=> 6-Phospho-D-gluconate (R02035, EC 3.1.1.31). Catalysed by 6-phosphogluconolactonase: pgl (ROD_07631).
3. 6-Phospho-D-gluconate <=> D-Ribulose 5-phosphate. 6-Phospho-D-gluconate + NADP+ <=> D-Ribulose 5-phosphate + CO2 + NADPH + H+ (R01528, EC 1.1.1.44). Catalysed by 6-phosphogluconate dehydrogenase: gnd (ROD_21671). Alternatively: 6-Phospho-D-gluconate + NAD+ <=> D-Ribulose 5-phosphate + CO2 + NADH + H+ (R10221, EC 1.1.1.343). Catalysed by 6-phosphogluconate dehydrogenase: gnd.
4. D-Ribulose 5-phosphate <=> D-Xylulose 5-phosphate (R01529, EC 5.1.3.1). Catalysed by ribulose-phosphate 3-epimerase: rpe (ROD_44371).
5. From the product of step 3: D-Ribulose 5-phosphate <=> D-Ribose 5-phosphate. D-Ribose 5-phosphate <=> D-Ribulose 5-phosphate (R01056, EC 5.3.1.6). Catalysed by ribose 5-phosphate isomerase A: rpiA (ROD_49161); ribose 5-phosphate isomerase B: rpiB (ROD_03781), rpiB (ROD_34751), rpiB (ROD_50581).
6. D-Ribose 5-phosphate + D-Xylulose 5-phosphate <=> Sedoheptulose 7-phosphate + D-Glyceraldehyde 3-phosphate. Sedoheptulose 7-phosphate + D-Glyceraldehyde 3-phosphate <=> D-Ribose 5-phosphate + D-Xylulose 5-phosphate (R01641, EC 2.2.1.1). Catalysed by transketolase: ROD_05901, ROD_05911, ROD_08001, ROD_08011, ROD_09651, ROD_09661, tktB (ROD_24131), ROD_27011, ROD_27021, tktA (ROD_50511), tktA (ROD_50601).
7. Sedoheptulose 7-phosphate + D-Glyceraldehyde 3-phosphate <=> D-Erythrose 4-phosphate + D-Fructose 6-phosphate (R08575, EC 2.2.1.2). Catalysed by transaldolase: talB (ROD_00061), talA (ROD_24121), talA (ROD_50591).
8. D-Erythrose 4-phosphate + D-Xylulose 5-phosphate <=> D-Fructose 6-phosphate + D-Glyceraldehyde 3-phosphate. D-Fructose 6-phosphate + D-Glyceraldehyde 3-phosphate <=> D-Erythrose 4-phosphate + D-Xylulose 5-phosphate (R01067, EC 2.2.1.1). Catalysed by transketolase: ROD_05901, ROD_05911, ROD_08001, ROD_08011, ROD_09651, ROD_09661, tktB, ROD_27011, ROD_27021, tktA.
9. D-Fructose 6-phosphate <=> alpha-D-Glucose 6-phosphate. alpha-D-Glucose 6-phosphate <=> D-Fructose 6-phosphate (R13199, EC 5.3.1.9). Catalysed by glucose-6-phosphate isomerase: pgi (ROD_37251); glucose-6-phosphate isomerase, archaeal: ROD_00271.
10. alpha-D-Glucose 6-phosphate <=> beta-D-Glucose 6-phosphate (R02739, EC 5.1.3.15, 5.3.1.9). Catalysed by glucose-6-phosphate 1-epimerase: ROD_12721; glucose-6-phosphate isomerase: pgi; glucose-6-phosphate isomerase, archaeal: ROD_00271.

## Reaction sequence 2 (genes listed for only part of it)
1. Oxaloacetate + Propanoyl-CoA <=> 2-Methylcitrate. 2-Methylcitrate + CoA <=> Propanoyl-CoA + Oxaloacetate + H2O (R00931, EC 2.3.3.5). Catalysed by 2-methylcitrate synthase: prpC (ROD_03951).
2. 2-Methylcitrate <=> 2-Methyl-trans-aconitate. Reaction R11263. No gene is listed for this step.
3. 2-Methyl-trans-aconitate <=> (Z)-But-2-ene-1,2,3-tricarboxylate. Reaction R11264. No gene is listed for this step.
  Alternative to steps 2-3: 2-Methylcitrate <=> (Z)-But-2-ene-1,2,3-tricarboxylate. 2-Methylcitrate <=> (Z)-But-2-ene-1,2,3-tricarboxylate + H2O (R04424, EC 4.2.1.79). Catalysed by 2-methylcitrate dehydratase: prpD (ROD_03961).
4. (Z)-But-2-ene-1,2,3-tricarboxylate <=> (2S,3R)-3-Hydroxybutane-1,2,3-tricarboxylate. (2S,3R)-3-Hydroxybutane-1,2,3-tricarboxylate <=> (Z)-But-2-ene-1,2,3-tricarboxylate + H2O (R04425, EC 4.2.1.99). Catalysed by aconitate hydratase 2 / 2-methylisocitrate dehydratase: acnB (ROD_01251); aconitate hydratase A / 2-methylisocitrate dehydratase: acnA (ROD_17241), ROD_12451.
5. (2S,3R)-3-Hydroxybutane-1,2,3-tricarboxylate <=> Succinate. (2S,3R)-3-Hydroxybutane-1,2,3-tricarboxylate <=> Pyruvate + Succinate (R00409, EC 4.1.3.30). Catalysed by isocitrate/methylisocitrate lyase: aceA (ROD_37421); methylisocitrate lyase: prpB (ROD_03941).
6. Succinate <=> Fumarate. Quinone + Succinate <=> Hydroquinone + Fumarate (R02164, EC 1.3.5.1). Catalysed by succinate dehydrogenase flavoprotein subunit: sdhA (ROD_07211); succinate dehydrogenase iron-sulfur subunit: sdhB (ROD_07221); succinate dehydrogenase cytochrome b subunit: sdhC (ROD_07191); succinate dehydrogenase membrane anchor subunit: sdhD (ROD_07201); succinate dehydrogenase flavoprotein subunit: frdA (ROD_32181); succinate dehydrogenase iron-sulfur subunit: frdB (ROD_32171); succinate dehydrogenase subunit C: frdC (ROD_32161); succinate dehydrogenase subunit D: frdD (ROD_32151).
7. Fumarate <=> (S)-Malate. (S)-Malate <=> Fumarate + H2O (R01082, EC 4.2.1.2). Catalysed by fumarate hydratase D: ROD_13791; fumarate hydratase, class I: fumA (ROD_14521), fumB (ROD_34851); fumarate hydratase, class II: fumC (ROD_14531).
8. (S)-Malate <=> Oxaloacetate. (S)-Malate + NAD+ <=> Oxaloacetate + NADH + H+ (R00342, EC 1.1.1.37). Catalysed by malate dehydrogenase: mdh (ROD_45871). Alternatively: (S)-Malate + Quinone <=> Oxaloacetate + Hydroquinone (R00361, EC 1.1.5.4). Catalysed by malate dehydrogenase (quinone): mqo (ROD_23411).

## Reaction sequence 3
1. Ascorbate <=> L-Ascorbate 6-phosphate. Protein N(pi)-phospho-L-histidine + Ascorbate <=> Protein histidine + L-Ascorbate 6-phosphate (R07671, EC 2.7.1.194). Catalysed by ascorbate PTS system EIIA or EIIAB component: ROD_27051, ulaC (ROD_32491); ascorbate PTS system EIIB component: ROD_08681, ROD_09681, ROD_27041, ulaB (ROD_32481); ascorbate PTS system EIIC component: ROD_08671, ROD_09671, ROD_27031, ulaA (ROD_32471).
2. L-Ascorbate 6-phosphate <=> 3-Dehydro-L-gulonate 6-phosphate. L-Ascorbate 6-phosphate + H2O <=> 3-Dehydro-L-gulonate 6-phosphate (R07677, EC 3.1.1.-). Catalysed by L-ascorbate 6-phosphate lactonase: ulaG (ROD_32461).
3. 3-Dehydro-L-gulonate 6-phosphate <=> L-Xylulose 5-phosphate. 3-Dehydro-L-gulonate 6-phosphate + H+ <=> L-Xylulose 5-phosphate + CO2 (R07125, EC 4.1.1.85). Catalysed by 3-dehydro-L-gulonate-6-phosphate decarboxylase: ulaD (ROD_32501).
4. L-Xylulose 5-phosphate <=> L-Ribulose 5-phosphate. L-Ribulose 5-phosphate <=> L-Xylulose 5-phosphate (R03244, EC 5.1.3.22). Catalysed by L-ribulose-5-phosphate 3-epimerase: ulaE (ROD_32511).
5. L-Ribulose 5-phosphate <=> D-Xylulose 5-phosphate (R05850, EC 5.1.3.4). Catalysed by L-ribulose-5-phosphate 4-epimerase: araD (ROD_00671), ulaF (ROD_32521).

## Reaction sequence 4
1. D-Galacturonate <=> D-Tagaturonate (R01983, EC 5.3.1.12). Catalysed by glucuronate isomerase: uxaC (ROD_14831), uxaC (ROD_47951).
2. D-Tagaturonate <=> D-Altronate. D-Altronate + NAD+ <=> D-Tagaturonate + NADH + H+ (R02555, EC 1.1.1.58). Catalysed by tagaturonate reductase: uxaB (ROD_15221).
3. D-Altronate <=> 2-Dehydro-3-deoxy-D-gluconate. D-Altronate <=> 2-Dehydro-3-deoxy-D-gluconate + H2O (R01540, EC 4.2.1.7). Catalysed by altronate hydrolase: uxaA (ROD_47961).
4. 2-Dehydro-3-deoxy-D-gluconate <=> 2-Dehydro-3-deoxy-6-phospho-D-gluconate. ATP + 2-Dehydro-3-deoxy-D-gluconate <=> ADP + 2-Dehydro-3-deoxy-6-phospho-D-gluconate (R01541, EC 2.7.1.45). Catalysed by 2-dehydro-3-deoxygluconokinase: kdgK (ROD_42811).
5. 2-Dehydro-3-deoxy-6-phospho-D-gluconate <=> Pyruvate + D-Glyceraldehyde 3-phosphate. 2-Dehydro-3-deoxy-6-phospho-D-gluconate <=> D-Glyceraldehyde 3-phosphate + Pyruvate (R05605, EC 4.1.2.14). Catalysed by 2-dehydro-3-deoxyphosphogluconate aldolase / (4S)-4-hydroxy-2-oxoglutarate aldolase: eda (ROD_18901).

## Reaction sequence 5
1. Sulfate <=> Adenylyl sulfate. ATP + Sulfate <=> Diphosphate + Adenylyl sulfate (R00529, EC 2.7.7.4). Catalysed by sulfate adenylyltransferase subunit 1: cysN (ROD_30581); sulfate adenylyltransferase subunit 2: cysD (ROD_30571).
2. Adenylyl sulfate <=> 3'-Phosphoadenylyl sulfate. ATP + Adenylyl sulfate <=> ADP + 3'-Phosphoadenylyl sulfate (R00509, EC 2.7.1.25). Catalysed by adenylylsulfate kinase: cysC (ROD_30591).
3. 3'-Phosphoadenylyl sulfate <=> Sulfite. Thioredoxin + 3'-Phosphoadenylyl sulfate <=> Thioredoxin disulfide + Sulfite + Adenosine 3',5'-bisphosphate (R02021, EC 1.8.4.8). Catalysed by phosphoadenosine phosphosulfate reductase: cysH (ROD_30441).
4. Sulfite <=> Hydrogen sulfide. Hydrogen sulfide + 3 NADP+ + 3 H2O <=> Sulfite + 3 NADPH + 3 H+ (R00858, EC 1.8.1.2). Catalysed by sulfite reductase (NADPH) flavoprotein alpha-component: cysJ (ROD_30421); sulfite reductase (NADPH) hemoprotein beta-component: cysI (ROD_30431).

## Reaction sequence 6
1. Nitrate => Nitrite. Nitrite + Acceptor + H2O <=> Nitrate + Reduced acceptor (R00798, EC 1.7.99.-). Catalysed by nitrate reductase / nitrite oxidoreductase, alpha subunit: narZ (ROD_15691), narG (ROD_17821); nitrate reductase / nitrite oxidoreductase, beta subunit: narY (ROD_15701), narH (ROD_17811); assimilatory nitrate reductase catalytic subunit: nasA (ROD_17871); nitrate reductase gamma subunit: narV (ROD_15721), narI (ROD_17791); nitrate reductase (cytochrome): napA (ROD_23371); nitrate reductase (cytochrome), electron transfer subunit: napB (ROD_23341). Alternatively: Nitrate + Hydroquinone <=> Nitrite + Quinone + H2O (R09497, EC 1.7.5.1). Catalysed by nitrate reductase / nitrite oxidoreductase, alpha subunit: narZ, narG; nitrate reductase / nitrite oxidoreductase, beta subunit: narY, narH; nitrate reductase gamma subunit: narV, narI. Alternatively: 2 Ferrocytochrome + Nitrate <=> 2 Ferricytochrome + Nitrite + H2O (R03071, EC 1.9.6.1). Catalysed by nitrate reductase (cytochrome): napA.
2. Nitrite <=> Ammonia. Ammonia + 3 NAD+ + 2 H2O <=> Nitrite + 3 NADH + 3 H+ (R00787, EC 1.7.1.15, 1.7.1.4). Catalysed by nitrite reductase [NAD(P)H]: nasB (ROD_17881); nitrite reductase (NADH) large subunit: nirB (ROD_44441); nitrite reductase (NADH) small subunit: nirD (ROD_44431). Alternatively: Ammonia + 2 H2O + 6 Ferricytochrome c <=> Nitrite + 6 Ferrocytochrome c + 6 H+ (R05712, EC 1.7.2.2). Catalysed by nitrite reductase (cytochrome c-552): nrfA (ROD_34581).

## Reaction sequence 7
1. Acetyl-CoA <=> Acetyl phosphate. Acetyl-CoA + Orthophosphate <=> CoA + Acetyl phosphate (R00230, EC 2.3.1.8). Catalysed by phosphate acetyltransferase: pta (ROD_26991).
2. Acetyl phosphate <=> Acetate. ATP + Acetate <=> ADP + Acetyl phosphate (R00315, EC 2.7.2.1). Catalysed by acetate kinase: ackA (ROD_26981).

## Reaction sequence 8 (genes listed for only part of it)
1. CO2 + D-Ribulose 1,5-bisphosphate <=> 3-Phospho-D-glycerate. Reaction R00024. No gene is listed for this step.
2. 3-Phospho-D-glycerate <=> 3-Phospho-D-glyceroyl phosphate. ATP + 3-Phospho-D-glycerate <=> ADP + 3-Phospho-D-glyceroyl phosphate (R01512, EC 2.7.2.3). Catalysed by phosphoglycerate kinase: pgk (ROD_50671).
3. 3-Phospho-D-glyceroyl phosphate <=> D-Glyceraldehyde 3-phosphate. D-Glyceraldehyde 3-phosphate + Orthophosphate + NAD+ <=> 3-Phospho-D-glyceroyl phosphate + NADH + H+ (R01061, EC 1.2.1.12). Catalysed by glyceraldehyde 3-phosphate dehydrogenase (phosphorylating): gapA (ROD_12731), gapC (ROD_16221).
4. D-Glyceraldehyde 3-phosphate <=> Glycerone phosphate (R01015, EC 5.3.1.1). Catalysed by triosephosphate isomerase (TIM): tpiA (ROD_38281), tpiA (ROD_50521).
5. D-Glyceraldehyde 3-phosphate + Glycerone phosphate <=> D-Fructose 1,6-bisphosphate. D-Fructose 1,6-bisphosphate <=> Glycerone phosphate + D-Glyceraldehyde 3-phosphate (R01068, EC 4.1.2.13). Catalysed by fructose-bisphosphate aldolase, class II: fbaA (ROD_50681); fructose-bisphosphate aldolase, class I: fbaB (ROD_22221).
6. D-Fructose 1,6-bisphosphate <=> D-Fructose 6-phosphate. D-Fructose 1,6-bisphosphate + H2O <=> D-Fructose 6-phosphate + Orthophosphate (R00762, EC 3.1.3.11). Catalysed by fructose-1,6-bisphosphatase II: glpX (ROD_38231); fructose-1,6-bisphosphatase I: fbp (ROD_32931).
7. D-Fructose 6-phosphate + D-Glyceraldehyde 3-phosphate <=> D-Erythrose 4-phosphate + D-Xylulose 5-phosphate. Reaction R01067 (ROD_05901, ROD_05911, ROD_08001, ROD_08011, ROD_09651, ROD_09661, tktB, ROD_27011, ROD_27021, tktA), as in step 8 of reaction sequence 1.
8. D-Erythrose 4-phosphate + Glycerone phosphate <=> Sedoheptulose 1,7-bisphosphate. Sedoheptulose 1,7-bisphosphate <=> Glycerone phosphate + D-Erythrose 4-phosphate (R01829, EC 4.1.2.13). Catalysed by fructose-bisphosphate aldolase, class II: fbaA; fructose-bisphosphate aldolase, class I: fbaB.
9. From the product of step 7: D-Erythrose 4-phosphate + D-Fructose 6-phosphate <=> Sedoheptulose 7-phosphate + D-Glyceraldehyde 3-phosphate. Reaction R08575 (talB, talA), as in step 7 of reaction sequence 1.
10. From the product of step 8: Sedoheptulose 1,7-bisphosphate <=> Sedoheptulose 7-phosphate. Reaction R01845. No gene is listed for this step.
11. Sedoheptulose 7-phosphate + D-Glyceraldehyde 3-phosphate <=> D-Ribose 5-phosphate + D-Xylulose 5-phosphate. Reaction R01641 (ROD_05901, ROD_05911, ROD_08001, ROD_08011, ROD_09651, ROD_09661, tktB, ROD_27011, ROD_27021, tktA), as in step 6 of reaction sequence 1.
12. D-Ribose 5-phosphate <=> D-Ribulose 5-phosphate. Reaction R01056 (rpiA, rpiB), as in step 5 of reaction sequence 1.
13. From the product of step 11: D-Xylulose 5-phosphate <=> D-Ribulose 5-phosphate. Reaction R01529 (rpe), as in step 4 of reaction sequence 1.
14. D-Ribulose 5-phosphate <=> D-Ribulose 1,5-bisphosphate. ATP + D-Ribulose 5-phosphate <=> ADP + D-Ribulose 1,5-bisphosphate (R01523, EC 2.7.1.19). Catalysed by phosphoribulokinase: prkB (ROD_44541).

## Reaction sequence 9 (genes listed for only part of it)
1. Acetyl-CoA <=> Pyruvate. 2 Reduced ferredoxin + Acetyl-CoA + CO2 + 2 H+ <=> 2 Oxidized ferredoxin + Pyruvate + CoA (R01196, EC 1.2.7.1). Catalysed by pyruvate-ferredoxin/flavodoxin oxidoreductase: ROD_16441. Alternatively: Pyruvate + CoA + Oxidized flavodoxin <=> Acetyl-CoA + CO2 + Reduced flavodoxin (R10866, EC 1.2.8.1). Catalysed by pyruvate-ferredoxin/flavodoxin oxidoreductase: ROD_16441.
2. Pyruvate <=> Phosphoenolpyruvate. ATP + Pyruvate + H2O <=> AMP + Phosphoenolpyruvate + Orthophosphate (R00199, EC 2.7.9.2). Catalysed by pyruvate, water dikinase: ppsA (ROD_13541).
3. Phosphoenolpyruvate <=> Oxaloacetate. Orthophosphate + Oxaloacetate <=> H2O + Phosphoenolpyruvate + CO2 (R00345, EC 4.1.1.31). Catalysed by phosphoenolpyruvate carboxylase: ppc (ROD_37891).
4. Oxaloacetate <=> (S)-Malate. Reaction R00342 (mdh), as in step 8 of reaction sequence 2.
5. (S)-Malate <=> Fumarate. Reaction R01082 (ROD_13791, fumA, fumB, fumC), as in step 7 of reaction sequence 2.
6. Fumarate <=> Succinate. Reaction R02164 (sdhA, sdhB, sdhC, sdhD, frdA, frdB, frdC, frdD), as in step 6 of reaction sequence 2.
7. Succinate <=> Succinyl-CoA. ATP + Succinate + CoA <=> ADP + Orthophosphate + Succinyl-CoA (R00405, EC 6.2.1.5). Catalysed by succinyl-CoA synthetase alpha subunit: sucD (ROD_07261); succinyl-CoA synthetase beta subunit: sucC (ROD_07251).
8. Succinyl-CoA <=> 2-Oxoglutarate. Reaction R01197. No gene is listed for this step.
9. 2-Oxoglutarate <=> Isocitrate. Isocitrate + NADP+ <=> 2-Oxoglutarate + CO2 + NADPH + H+ (R00267, EC 1.1.1.42). Catalysed by isocitrate dehydrogenase: icd (ROD_12261).
10. Isocitrate <=> cis-Aconitate. Isocitrate <=> cis-Aconitate + H2O (R01900, EC 4.2.1.3). Catalysed by aconitate hydratase: ROD_07671, acnA; aconitate hydratase 2 / 2-methylisocitrate dehydratase: acnB; aconitate hydratase A / 2-methylisocitrate dehydratase: acnA, ROD_12451.
11. cis-Aconitate <=> Citrate. Citrate <=> cis-Aconitate + H2O (R01325, EC 4.2.1.3). Catalysed by aconitate hydratase: ROD_07671, acnA; aconitate hydratase 2 / 2-methylisocitrate dehydratase: acnB; aconitate hydratase A / 2-methylisocitrate dehydratase: acnA, ROD_12451.
12. Citrate <=> (3S)-Citryl-CoA. Reaction R01322. No gene is listed for this step.
13. (3S)-Citryl-CoA <=> Oxaloacetate + Acetyl-CoA. Reaction R00354. No gene is listed for this step.

## Reaction sequence 10 (genes listed for only part of it)
1. Glycine <=> L-Serine. 5,10-Methylenetetrahydrofolate + Glycine + H2O <=> Tetrahydrofolate + L-Serine (R00945, EC 2.1.2.1). Catalysed by glycine hydroxymethyltransferase: glyA (ROD_24931).
2. L-Serine <=> Hydroxypyruvate. Reaction R00588. No gene is listed for this step.
3. Hydroxypyruvate <=> D-Glycerate. D-Glycerate + NAD+ <=> Hydroxypyruvate + NADH + H+ (R01388, EC 1.1.1.81). Catalysed by glyoxylate/hydroxypyruvate/2-ketogluconate reductase: tkrA (ROD_42531); glyoxylate/hydroxypyruvate reductase: ROD_10911.
4. D-Glycerate <=> 2-Phospho-D-glycerate. D-Glycerate + ATP <=> 2-Phospho-D-glycerate + ADP (R08572, EC 2.7.1.165). Catalysed by glycerate 2-kinase: garK (ROD_30281), ROD_39721, garK (ROD_47551); glycerate 2-kinase: ROD_11921.
5. 2-Phospho-D-glycerate <=> Phosphoenolpyruvate. 2-Phospho-D-glycerate <=> Phosphoenolpyruvate + H2O (R00658, EC 4.2.1.11). Catalysed by enolase 1/2/3: eno (ROD_30351).
6. Phosphoenolpyruvate <=> Oxaloacetate. Reaction R00345 (ppc), as in step 3 of reaction sequence 9.
7. Oxaloacetate <=> (S)-Malate. Reaction R00342 (mdh), as in step 8 of reaction sequence 2.
8. (S)-Malate <=> L-Malyl-CoA. Reaction R01256. No gene is listed for this step.
9. L-Malyl-CoA <=> Glyoxylate. Reaction R00473. No gene is listed for this step.
10. Glyoxylate <=> Glycine. Reaction R00588. No gene is listed for this step.

## Reaction sequence 11 (genes listed for only part of it)
1. L-Lysine <=> Cadaverine. L-Lysine <=> Cadaverine + CO2 (R00462, EC 4.1.1.18). Catalysed by lysine decarboxylase: ldcC (ROD_01941).
2. Cadaverine <=> 5-Aminopentanal. Cadaverine + 2-Oxoglutarate <=> 5-Aminopentanal + L-Glutamate (R12214, EC 2.6.1.82). Catalysed by putrescine aminotransferase: ROD_48051.
3. 5-Aminopentanal <=> 5-Aminopentanoate. 5-Aminopentanal + NAD+ + H2O <=> 5-Aminopentanoate + NADH + H+ (R12215, EC 1.2.1.19). Catalysed by aminobutyraldehyde dehydrogenase: ydcW (ROD_15901).
4. 5-Aminopentanoate <=> 5-Oxopentanoate. Reaction R02274. No gene is listed for this step.
5. 5-Oxopentanoate <=> Glutarate. 5-Oxopentanoate + NAD+ + H2O <=> Glutarate + NADH + H+ (R02401, EC 1.2.1.20). Catalysed by succinate-semialdehyde dehydrogenase / glutarate-semialdehyde dehydrogenase: gabD (ROD_45761).
6. Glutarate + 2-Oxoglutarate <=> (S)-2-Hydroxyglutarate + Succinate. Reaction R12216. No gene is listed for this step.
7. (S)-2-Hydroxyglutarate <=> 2-Oxoglutarate. Reaction R12217. No gene is listed for this step.

## Further reactions
  Acetyl-CoA <=> Malonyl-CoA. ATP + Acetyl-CoA + HCO3- <=> ADP + Orthophosphate + Malonyl-CoA (R00742, EC 6.4.1.2). Catalysed by acetyl-CoA carboxylase, biotin carboxylase subunit: accC (ROD_45581); acetyl-CoA carboxylase carboxyl transferase subunit alpha: accA (ROD_01881); acetyl-CoA carboxylase carboxyl transferase subunit beta: accD (ROD_27281); acetyl-CoA carboxylase biotin carboxyl carrier protein: accB (ROD_45591).
  3-Hydroxypropionyl-CoA <=> Propenoyl-CoA. 3-Hydroxypropionyl-CoA <=> Propenoyl-CoA + H2O (R03045, EC 4.2.1.17). Catalysed by 3-hydroxyacyl-CoA dehydrogenase / enoyl-CoA hydratase / 3-hydroxybutyryl-CoA epimerase: fadJ (ROD_27451); 3-hydroxyacyl-CoA dehydrogenase / enoyl-CoA hydratase / 3-hydroxybutyryl-CoA epimerase / enoyl-CoA isomerase: fadB (ROD_39091).
  Propenoyl-CoA <=> Propanoyl-CoA. Propanoyl-CoA + NADP+ <=> Propenoyl-CoA + NADPH + H+ (R00919, EC 1.3.1.-). Catalysed by acrylyl-CoA reductase (NADPH): ROD_45631.
  Crotonoyl-CoA <=> (S)-3-Hydroxybutanoyl-CoA. (S)-3-Hydroxybutanoyl-CoA <=> Crotonoyl-CoA + H2O (R03026, EC 4.2.1.17). Catalysed by 3-hydroxyacyl-CoA dehydrogenase / enoyl-CoA hydratase / 3-hydroxybutyryl-CoA epimerase: fadJ; 3-hydroxyacyl-CoA dehydrogenase / enoyl-CoA hydratase / 3-hydroxybutyryl-CoA epimerase / enoyl-CoA isomerase: fadB.
  (S)-3-Hydroxybutanoyl-CoA <=> Acetoacetyl-CoA. (S)-3-Hydroxybutanoyl-CoA + NAD+ <=> Acetoacetyl-CoA + NADH + H+ (R01975, EC 1.1.1.35). Catalysed by 3-hydroxyacyl-CoA dehydrogenase / enoyl-CoA hydratase / 3-hydroxybutyryl-CoA epimerase: fadJ; 3-hydroxyacyl-CoA dehydrogenase / enoyl-CoA hydratase / 3-hydroxybutyryl-CoA epimerase / enoyl-CoA isomerase: fadB.
  Acetoacetyl-CoA <=> Acetyl-CoA. 2 Acetyl-CoA <=> CoA + Acetoacetyl-CoA (R00238, EC 2.3.1.16, 2.3.1.9). Catalysed by acetyl-CoA C-acetyltransferase: ROD_28981; acetyl-CoA acyltransferase: fadI (ROD_27461), fadA (ROD_39101).
  Acetaldehyde <=> Acetyl-CoA. Acetaldehyde + CoA + NAD+ <=> Acetyl-CoA + NADH + H+ (R00228, EC 1.2.1.10). Catalysed by aldehyde dehydrogenase: eutE (ROD_24031); acetaldehyde dehydrogenase / alcohol dehydrogenase: adh (ROD_08021), adhE (ROD_17681).
  Acetoacetyl-CoA <=> (R)-3-Hydroxybutanoyl-CoA. (R)-3-Hydroxybutanoyl-CoA + NADP+ <=> Acetoacetyl-CoA + NADPH + H+ (R01977, EC 1.1.1.36). Catalysed by acetoacetyl-CoA reductase: ROD_12481.
  Oxaloacetate + Acetyl-CoA <=> Citrate. Citrate + CoA <=> Acetyl-CoA + H2O + Oxaloacetate (R00351, EC 2.3.3.1, 2.3.3.5). Catalysed by citrate synthase: gltA (ROD_07181); 2-methylcitrate synthase: prpC.
  Isocitrate <=> Oxalosuccinate. Isocitrate + NADP+ <=> Oxalosuccinate + NADPH + H+ (R01899, EC 1.1.1.42). Catalysed by isocitrate dehydrogenase: icd.
  Oxalosuccinate <=> 2-Oxoglutarate. Oxalosuccinate <=> 2-Oxoglutarate + CO2 (R00268, EC 1.1.1.42). Catalysed by isocitrate dehydrogenase: icd.
  2-Oxoglutarate <=> L-Glutamate. L-Glutamate + NADP+ + H2O <=> 2-Oxoglutarate + Ammonia + NADPH + H+ (R00248, EC 1.4.1.13, 1.4.1.4). Catalysed by glutamate dehydrogenase (NADP+): gdhA (ROD_12971); glutamate synthase (NADPH) large chain: gltB (ROD_46051); glutamate synthase (NADPH) small chain: gltD (ROD_46041).
  L-Lysine <=> D-Lysine (R00460, EC 5.1.1.10). Catalysed by amino-acid racemase: ROD_28841.
  Delta1-Piperideine-2-carboxylate <=> L-Pipecolate. L-Pipecolate + NADP+ <=> Delta1-Piperideine-2-carboxylate + NADPH + H+ (R02203, EC 1.5.1.21). Catalysed by delta1-piperideine-2-carboxylate reductase: allD (ROD_48381).
  2-Oxoadipate <=> (R)-2-Hydroxyglutarate. 2-Oxoadipate + Oxygen <=> (R)-2-Hydroxyglutarate + CO2 (R13011, EC 1.13.11.93). Catalysed by 2-oxoadipate dioxygenase/decarboxylase: ROD_16111.
  (R)-2-Hydroxyglutarate <=> 2-Oxoglutarate (R13036, EC 1.1.-.-). Catalysed by (R)-2-hydroxyglutarate dehydrogenase: ROD_13631.
  5-Carboxy-2-pentenoyl-CoA <=> (3S)-3-Hydroxyadipyl-CoA. 5-Carboxy-2-pentenoyl-CoA + H2O <=> (3S)-3-Hydroxyadipyl-CoA (R06942, EC 4.2.1.17). Catalysed by 3-hydroxyacyl-CoA dehydrogenase / enoyl-CoA hydratase / 3-hydroxybutyryl-CoA epimerase: fadJ; 3-hydroxyacyl-CoA dehydrogenase / enoyl-CoA hydratase / 3-hydroxybutyryl-CoA epimerase / enoyl-CoA isomerase: fadB.
  (3S)-3-Hydroxyadipyl-CoA <=> 3-Oxoadipyl-CoA. (3S)-3-Hydroxyadipyl-CoA + NAD+ <=> 3-Oxoadipyl-CoA + NADH + H+ (R06941, EC 1.1.1.35). Catalysed by 3-hydroxyacyl-CoA dehydrogenase / enoyl-CoA hydratase / 3-hydroxybutyryl-CoA epimerase: fadJ; 3-hydroxyacyl-CoA dehydrogenase / enoyl-CoA hydratase / 3-hydroxybutyryl-CoA epimerase / enoyl-CoA isomerase: fadB.
  3-Oxoadipyl-CoA <=> Succinyl-CoA. Succinyl-CoA + Acetyl-CoA <=> CoA + 3-Oxoadipyl-CoA (R00829, EC 2.3.1.16, 2.3.1.174). Catalysed by acetyl-CoA acyltransferase: fadI, fadA; 3-oxoadipyl-CoA thiolase: ROD_16661.
  Acetate <=> Acetyl-CoA. ATP + Acetate + CoA <=> AMP + Diphosphate + Acetyl-CoA (R00235, EC 6.2.1.1). Catalysed by acetyl-CoA synthetase: acs (ROD_34571).
  CO2 <=> Formate. CO2 + Hydrogen <=> Formate (R12754, EC 1.17.98.5). Catalysed by formate dehydrogenase (hydrogenase) / hydrogen-dependent carbon dioxide reductase: fdhF (ROD_33911), fdhF (ROD_34681).
  10-Formyltetrahydrofolate <=> 5,10-Methenyltetrahydrofolate. 5,10-Methenyltetrahydrofolate + H2O <=> 10-Formyltetrahydrofolate + H+ (R01655, EC 3.5.4.9). Catalysed by methylenetetrahydrofolate dehydrogenase (NADP+) / methenyltetrahydrofolate cyclohydrolase: folD (ROD_05611).
  5,10-Methenyltetrahydrofolate <=> 5,10-Methylenetetrahydrofolate. 5,10-Methylenetetrahydrofolate + NADP+ <=> 5,10-Methenyltetrahydrofolate + NADPH (R01220, EC 1.5.1.5). Catalysed by methylenetetrahydrofolate dehydrogenase (NADP+) / methenyltetrahydrofolate cyclohydrolase: folD.
  5,10-Methylenetetrahydrofolate <=> 5-Methyltetrahydrofolate. 5-Methyltetrahydrofolate + NAD+ <=> 5,10-Methylenetetrahydrofolate + NADH + H+ (R07168, EC 1.5.1.54). Catalysed by methylenetetrahydrofolate reductase (NADH): metF (ROD_38011).
  (2R)-3-Sulfolactate <=> 3-Sulfopyruvate. (2R)-3-Sulfolactate + NAD+ <=> 3-Sulfopyruvate + NADH + H+ (R07136, EC 1.1.1.37). Catalysed by malate dehydrogenase: mdh.
  D-Galactonate <=> 2-Dehydro-3-deoxy-D-galactonate. D-Galactonate <=> 2-Dehydro-3-deoxy-D-galactonate + H2O (R03033, EC 4.2.1.6). Catalysed by galactonate dehydratase: dgoD (ROD_40331).
  L-Aspartate <=> 4-Phospho-L-aspartate. ATP + L-Aspartate <=> ADP + 4-Phospho-L-aspartate (R00480, EC 2.7.2.4). Catalysed by aspartate kinase: lysC (ROD_37261); bifunctional aspartokinase / homoserine dehydrogenase 1: thrA (ROD_00011); bifunctional aspartokinase / homoserine dehydrogenase 2: metL (ROD_38031).
  4-Phospho-L-aspartate <=> L-Aspartate 4-semialdehyde. L-Aspartate 4-semialdehyde + Orthophosphate + NADP+ <=> 4-Phospho-L-aspartate + NADPH + H+ (R02291, EC 1.2.1.11). Catalysed by aspartate-semialdehyde dehydrogenase: asd (ROD_43921).
  D-Fructose 6-phosphate <=> D-Fructose 1,6-bisphosphate. ATP + D-Fructose 6-phosphate <=> ADP + D-Fructose 1,6-bisphosphate (R00756, EC 2.7.1.11). Catalysed by 6-phosphofructokinase 1: pfkA (ROD_38341); 6-phosphofructokinase 2: pfkB (ROD_13331).
  6-Phospho-D-gluconate <=> 2-Dehydro-3-deoxy-6-phospho-D-gluconate. 6-Phospho-D-gluconate <=> 2-Dehydro-3-deoxy-6-phospho-D-gluconate + H2O (R02036, EC 4.2.1.12). Catalysed by phosphogluconate dehydratase: edd (ROD_18911).
  Oxaloacetate <=> Phosphoenolpyruvate. ATP + Oxaloacetate <=> ADP + Phosphoenolpyruvate + CO2 (R00341, EC 4.1.1.49). Catalysed by phosphoenolpyruvate carboxykinase (ATP): pckA (ROD_44211).
  (S)-Malate <=> Pyruvate + CO2. (S)-Malate + NADP+ <=> Pyruvate + CO2 + NADPH + H+ (R00216, EC 1.1.1.40). Catalysed by malate dehydrogenase (oxaloacetate-decarboxylating)(NADP+): maeB (ROD_24111).
  2-Oxo-2,3-dihydrofuran-5-acetate <=> 3-Oxoadipate. 2-Oxo-2,3-dihydrofuran-5-acetate + H2O <=> 3-Oxoadipate (R02991, EC 3.1.1.24). Catalysed by 3-oxoadipate enol-lactonase: rutD (ROD_16641).
  Nitrite <=> Ammonia. Ammonia + 3 NADP+ + 2 H2O <=> Nitrite + 3 NADPH + 3 H+ (R00789, EC 1.7.1.4). Catalysed by nitrite reductase [NAD(P)H]: nasB.
  Acetaldehyde <=> Acetate. Acetaldehyde + NADP+ + H2O <=> Acetate + NADPH + H+ (R00711, EC 1.2.1.-). Catalysed by aldehyde dehydrogenase: aldB (ROD_42301).
  Glycolaldehyde <=> Glycolate. Glycolaldehyde + NAD+ + H2O <=> Glycolate + NADH + H+ (R01333, EC 1.2.1.21). Catalysed by lactaldehyde dehydrogenase / glycolaldehyde dehydrogenase: aldA (ROD_16231).
  Glycolate <=> Glyoxylate. Glycolate + NADP+ <=> Glyoxylate + NADPH + H+ (R00465, EC 1.1.1.79). Catalysed by glyoxylate/hydroxypyruvate/2-ketogluconate reductase: tkrA; glyoxylate/hydroxypyruvate reductase: ROD_10911.
  Fumarate + Acetoacetate <=> 4-Fumarylacetoacetate. Acetoacetate + Fumarate <=> 4-Fumarylacetoacetate + H2O (R01364, EC 3.7.1.2). Catalysed by fumarylacetoacetate (FAA) hydrolase: ROD_14031.
  (S)-Malate <=> Glyoxylate. (S)-Malate + CoA <=> Acetyl-CoA + H2O + Glyoxylate (R00472, EC 2.3.3.9). Catalysed by malate synthase: aceB (ROD_37431).
  Pyruvate <=> Phosphoenolpyruvate. ATP + Pyruvate <=> ADP + Phosphoenolpyruvate (R00200, EC 2.7.1.40). Catalysed by pyruvate kinase: pykF (ROD_13741), pykA (ROD_18941).
  Pyruvate <=> Acetyl-CoA. Pyruvate + CoA + NAD+ <=> Acetyl-CoA + CO2 + NADH + H+ (R00209, EC 1.2.1.104). Catalysed by pyruvate dehydrogenase E1 component: aceE (ROD_01201); dihydrolipoyl dehydrogenase: lpdA (ROD_01221); pyruvate dehydrogenase E2 component (dihydrolipoyllysine-residue acetyltransferase): aceF (ROD_01211).
  Pyruvate <=> Acetyl-CoA. Acetyl-CoA + Formate <=> CoA + Pyruvate (R00212, EC 2.3.1.54). Catalysed by formate C-acetyltransferase: pflB (ROD_09721), tdcE (ROD_47631).
  Succinate semialdehyde <=> Succinate. Succinate semialdehyde + NAD+ + H2O <=> Succinate + NADH + H+ (R00713, EC 1.2.1.16, 1.2.1.24). Catalysed by succinate-semialdehyde dehydrogenase / glutarate-semialdehyde dehydrogenase: gabD; succinate-semialdehyde dehydrogenase: ROD_15181.
  Succinate semialdehyde <=> Succinate. Succinate semialdehyde + NADP+ + H2O <=> Succinate + NADPH + H+ (R00714, EC 1.2.1.16, 1.2.1.79). Catalysed by succinate-semialdehyde dehydrogenase / glutarate-semialdehyde dehydrogenase: gabD; succinate-semialdehyde dehydrogenase: ROD_15181.
  L-Glutamate <=> L-Glutamine. 2 L-Glutamate + NADP+ <=> L-Glutamine + 2-Oxoglutarate + NADPH + H+ (R00114, EC 1.4.1.13). Catalysed by glutamate synthase (NADPH) large chain: gltB; glutamate synthase (NADPH) small chain: gltD.
  2-Oxoglutarate <=> Succinyl-CoA. 2-Oxoglutarate + CoA + NAD+ <=> Succinyl-CoA + CO2 + NADH + H+ (R08549, EC 1.2.1.105). Catalysed by 2-oxoglutarate dehydrogenase E1 component: sucA (ROD_07231); dihydrolipoyl dehydrogenase: lpdA; 2-oxoglutarate dehydrogenase E2 component (dihydrolipoamide succinyltransferase): sucB (ROD_07241).
  4-Aminobutanoate <=> Succinate semialdehyde. 4-Aminobutanoate + 2-Oxoglutarate <=> Succinate semialdehyde + L-Glutamate (R01648, EC 2.6.1.19). Catalysed by 4-aminobutyrate aminotransferase: puuE (ROD_43631).
  L-Glutamate <=> L-Glutamyl-tRNA(Glu). tRNA(Glu) + L-Glutamate + ATP <=> L-Glutamyl-tRNA(Glu) + Diphosphate + AMP (R05578, EC 6.1.1.17). Catalysed by glutamyl-tRNA synthetase: gltX (ROD_28181).
  L-Glutamyl-tRNA(Glu) <=> (S)-4-Amino-5-oxopentanoate. L-Glutamyl-tRNA(Glu) + NADPH + H+ <=> (S)-4-Amino-5-oxopentanoate + tRNA(Glu) + NADP+ (R04109, EC 1.2.1.70). Catalysed by glutamyl-tRNA reductase: hemA (ROD_18031).
  (S)-4-Amino-5-oxopentanoate <=> 5-Aminolevulinate. 5-Aminolevulinate <=> (S)-4-Amino-5-oxopentanoate (R02272, EC 5.4.3.8). Catalysed by glutamate-1-semialdehyde 2,1-aminomutase: hemL (ROD_01581).
  5-Aminolevulinate <=> Porphobilinogen. 2 5-Aminolevulinate <=> Porphobilinogen + 2 H2O (R00036, EC 4.2.1.24). Catalysed by porphobilinogen synthase: hemB (ROD_04141).

The pathway described above: Microbial metabolism in diverse environments - Citrobacter rodentium
KEGG pathway cro01120
Class: Pathway map
